One subsystem of 1309.331 (emmamglass/PATHGENN), a genome-scale metabolic model of Streptococcus mutans: 7 reactions and 8 genes.
The model file names no subsystems; reactions are grouped by the subsystem or pathway that their identifiers have in BiGG, VMH, KEGG or MetaCyc, so a group may be only a fragment of its pathway.
The model names genes by KEGG entries, such as emt:CPZ25_016565. These are probably homologs, not this organism's own genes.

reaction | equation | compartment | EC | gene rule | PMID
Pyruvic Carboxylase | H2CO3 + ATP + Pyruvate => ADP + Phosphate + Oxaloacetate + H+ | cytosol | 6.4.1.1 | emt:CPZ25_016565 | -
Citrate Synthase | H2O + Acetyl-CoA + Oxaloacetate => CoA + H+ + Citrate | cytosol | 2.3.3.1, 2.3.3.16, 2.3.3.3 | smu:SMU_671 | -
Aconitate Hydratase | Citrate <=> H2O + cis-Aconitate | cytosol | 4.2.1.3, 4.2.1.4 | smut:SMUGS5_02955 | -
Aconitate Hydratase, Cytoplasmic, Putative / Citrate Hydro-Lyase/Aconitase, Putative | cis-Aconitate + H2O <=> Isocitrate | cytosol | 4.2.1.3 | smut:SMUGS5_02955 | -
Isocitrate:Nadp+ Oxidoreductase | Isocitrate + NADP <=> NADPH + H+ + Oxalosuccinate | cytosol | 1.1.1.42 | smc:SmuNN2025_1319 | -
IDH (ambiguous) | Oxalosuccinate + H+ => CO2 + 2-Oxoglutarate | cytosol | 1.1.1.42, 4.1.1.- | smc:SmuNN2025_1319 | -
Complex_II | Succinate + Q <=> Fumarate + QH2 | cytosol | 1.3.5.1 | lpx:ASU28_14005 or lpd:AYR62_15150 or bcir:C2I06_14410 or smut:SMUGS5_06285 | -

Subsystem: Citrate cycle (TCA cycle)